Glycerolipid metabolism - Helicobacter pylori 51
KEGG pathway hpd00561
Organism: Helicobacter pylori 51 (Prokaryotes > Bacteria > Campylobacterota > Helicobacter)
Projected from a reference pathway through KEGG orthologs, so not all of it need apply to this organism.
Class: Metabolism > Lipid metabolism

Reactions:
* 1-Acyl-sn-glycerol 3-phosphate => Phosphatidate. Phosphatidate + CoA <=> 1-Acyl-sn-glycerol 3-phosphate + Acyl-CoA (R02241, EC 2.3.1.51). Catalysed by 1-acyl-sn-glycerol-3-phosphate acyltransferase: plsC (KHP_0053).
* Acyl phosphate + sn-Glycerol 3-phosphate => 1-Acyl-sn-glycerol 3-phosphate. Acyl phosphate + sn-Glycerol 3-phosphate <=> 1-Acyl-sn-glycerol 3-phosphate + Orthophosphate (R12241, EC 2.3.1.275). Catalysed by acyl phosphate:glycerol-3-phosphate acyltransferase: KHP_1361.
* 1,2-Diacyl-sn-glycerol => Phosphatidate. ATP + 1,2-Diacyl-sn-glycerol <=> ADP + Phosphatidate (R02240, EC 2.7.1.107). Catalysed by diacylglycerol kinase (ATP): dgkA (KHP_0622).
* Glycerol <=> D-Glyceraldehyde. Glycerol + NADP+ <=> D-Glyceraldehyde + NADPH + H+ (R01041, EC 1.1.1.2). Catalysed by alcohol dehydrogenase (NADP+): cad (KHP_1004).
* Acyl-[acyl-carrier protein] => Acyl phosphate. Acyl-[acyl-carrier protein] + Orthophosphate <=> Acyl phosphate + Acyl-carrier protein (R12240, EC 2.3.1.274). Catalysed by phosphate acyltransferase: plsX (KHP_0200).
